One subsystem of AGORA2 Acinetobacter baumannii ABNIH16, a genome-scale metabolic model of Acinetobacter baumannii ABNIH16, version 2.01: 22 reactions and 29 genes.

1. Aminoacetone:Oxygen Oxidoreductase (Deaminating) (Flavin-Containing), EC 1.4.3.21, 1.4.3.4, 1.4.3.6
   ammonioacetone + H2O + O2 => Hydrogen peroxide + methylglyoxal + Ammonium  (cytosol)
   Genes: ABNIH16_RS24375

2. aspartate kinase, irreversible
   L-aspartate + ATP => 4-Phospho-L-aspartate + ADP  (cytosol)
   Genes: 1094480.3.2904.peg

3. aspartate-semialdehyde dehydrogenase, EC 1.2.1.11
   L-Aspartate 4-semialdehyde + NADP+ + phosphate <=> 4-Phospho-L-aspartate + H+ + NADPH  (cytosol)
   Genes: 1094480.3.325_2.peg

4. choline dehydrogenase, EC 1.1.1.-, 1.1.1.1
   Choline + NAD+ => betaine aldehyde + H+ + NADH  (cytosol)
   Genes: ABNIH16_RS24135

5. betaine-aldehyde dehydrogenase, EC 1.2.1.8
   betaine aldehyde + H2O + NAD+ => glycine betaine + 2 H+ + NADH  (cytosol)
   Genes: ABNIH16_RS24130

6. betaine-aldehyde dehydrogenase, EC 1.2.1.8
   betaine aldehyde + H2O + NADP+ => glycine betaine + 2 H+ + NADPH  (cytosol)
   Genes: ABNIH16_RS24130

7. pro-D[c]:oxygen oxidoreductase (deaminating), EC 1.4.3.3
   O2 + D-proline => 1-pyrroline-2-carboxylate + Hydrogen peroxide + H+  (cytosol)
   Genes: ABNIH16_RS33580

8. glycerate dehydrogenase, EC 1.1.1.29
   H+ + 3-hydroxypyruvate + NADH <=> D-glycerate + NAD+  (cytosol)
   Genes: ABNIH16_RS24775

9. Glycerate dehydrogenase (NADP), EC 1.1.1.79, 1.1.1.81
   H+ + 3-hydroxypyruvate + NADPH <=> D-glycerate + NADP+  (cytosol)
   Genes: ABNIH16_RS24775

10. homoserine dehydrogenase (NADH), EC 1.1.1.3
   L-homoserine + NAD+ <=> L-Aspartate 4-semialdehyde + H+ + NADH  (cytosol)
   Genes: 1094480.3.1492.peg or 1094480.3.1730.peg

11. homoserine dehydrogenase (NADPH), EC 1.1.1.3
   L-homoserine + NADP+ <=> L-Aspartate 4-semialdehyde + H+ + NADPH  (cytosol)
   Genes: 1094480.3.1492.peg or 1094480.3.1730.peg

12. homoserine kinase, EC 2.7.1.39
   ATP + L-homoserine => ADP + H+ + O-phosphonato-L-homoserine(2-)  (cytosol)
   Genes: 1094480.3.3275_6.peg

13. Threonine Synthase, EC 4.2.3.1
   H2O + O-phosphonato-L-homoserine(2-) => phosphate + L-threonine  (cytosol)
   Genes: 1094480.3.1731.peg

14. L-Threonine Deaminase, EC 4.3.1.19
   L-threonine => 2-Oxobutanoate + Ammonium  (cytosol)
   Genes: 1094480.3.3056_2.peg or 1094480.3.3490_2.peg or 1094480.3.3491_2.peg or 1094480.3.724_1.peg

15. 3-Phospho-D-glycerateNAD+ 2-oxidoreductase, EC 1.1.1.95
   3-Phospho-D-glycerate + NAD+ <=> 3-phosphonatooxypyruvate(3-) + H+ + NADH  (cytosol)
   Genes: ABNIH16_RS21775

16. Phosphoserine Transaminase, EC 2.6.1.52
   3-phosphonatooxypyruvate(3-) + L-glutamate => 2-Oxoglutarate + O-Phospho-L-serine  (cytosol)
   Genes: 1094480.3.2473_2.peg

17. Phosphoserine Phosphatase (L-Serine), EC 3.1.3.3
   H2O + O-Phospho-L-serine => phosphate + L-serine  (cytosol)
   Genes: 1094480.3.1620_4.peg or 1094480.3.2180_4.peg or 1094480.3.25_4.peg or 1094480.3.308_4.peg or 1094480.3.402_4.peg

18. Glycine Hydroxymethyltransferase, Reversible, EC 2.1.2.1
   L-serine + 5,6,7,8-Tetrahydrofolate <=> Glycine + H2O + 5,10-Methylenetetrahydrofolate  (cytosol)
   Genes: 1094480.3.800.peg

19. glycine-cleavage complex, EC 1.4.4.2
   Glycine + H+ + Lipoylprotein => S-Aminomethyldihydrolipoylprotein + CO2  (cytosol)
   Genes: ABNIH16_RS28800 or ABNIH16_RS31910 or ABNIH16_RS28805

20. glycine cleavage complex, EC 2.1.2.10
   S-Aminomethyldihydrolipoylprotein + 5,6,7,8-Tetrahydrofolate => Dihydrolipolprotein + 5,10-Methylenetetrahydrofolate + Ammonium  (cytosol)
   Genes: unknown gene and ABNIH16_RS26080

21. glycine-cleavage complex, EC 1.8.1.4
   Dihydrolipolprotein + NAD+ => H+ + Lipoylprotein + NADH  (cytosol)
   Genes: ABNIH16_RS39860 or (ABNIH16_RS26080 and (ABNIH16_RS28800 or ABNIH16_RS28805 or ABNIH16_RS31910)) or unknown genes and ABNIH16_RS26080)

22. d_Serine deaminase, EC 4.3.1.18
   D-serine => Ammonium + Pyruvate  (cytosol)
   Genes: ABNIH16_RS23900

Subsystem: Glycine, serine, alanine, and threonine metabolism